# De Novo Triacylglycerol Biosynthesis TG(14:0/20:5(5Z,8Z,11Z,14Z,17Z)/18:4(6Z,9Z,12Z,15Z)) (PW169330)

Organism: Rattus norvegicus
Category: Metabolic
Propagated by homology from PW017739

## Reactions among these elements
1. Dihydroxyacetone phosphate + NADH => Glycerol 3-phosphate + NAD; catalyst: Glycerol-3-phosphate dehydrogenase [NAD(+)], cytoplasmic
2. Tetradecanoyl-CoA  + Glycerol 3-phosphate => Coenzyme A + LysoPA(14:0/0:0); catalyst: Glycerol-3-phosphate acyltransferase (Gpat2), glycerol-3-phosphate acyltransferase
3. LysoPA(14:0/0:0) + Eicosapentaenoyl-CoA => Coenzyme A + PA(14:0/20:5(5Z,8Z,11Z,14Z,17Z)); catalyst: 1-Acyl-sn-glycerol-3-phosphate acyltransferase
4. PA(14:0/20:5(5Z,8Z,11Z,14Z,17Z)) + Water => DG(14:0/20:5(5Z,8Z,11Z,14Z,17Z)/0:0) + Phosphate; catalyst: Phosphatidate phosphatase
5. DG(14:0/20:5(5Z,8Z,11Z,14Z,17Z)/0:0) + Stearidonoyl-CoA => TG(14:0/20:5(5Z,8Z,11Z,14Z,17Z)/18:4(6Z,9Z,12Z,15Z)) + Coenzyme A; catalyst: Diacylglycerol O-acyltransferase

## Proteins
Glycerol-3-phosphate dehydrogenase [NAD(+)], cytoplasmic (Gpd1, Q5I0F4)

## Metabolites
Coenzyme A; DG(14:0/20:5(5Z,8Z,11Z,14Z,17Z)/0:0); Dihydroxyacetone phosphate; Eicosapentaenoyl-CoA; Glycerol 3-phosphate; Hydrogen Ion; LysoPA(14:0/0:0); NAD; NADH; PA(14:0/20:5(5Z,8Z,11Z,14Z,17Z)); Phosphate; Stearidonoyl-CoA; Tetradecanoyl-CoA ; TG(14:0/20:5(5Z,8Z,11Z,14Z,17Z)/18:4(6Z,9Z,12Z,15Z)); Water

## Summary
A triglyceride (TG, triacylglycerol, TAG, or triacylglyceride) is an ester derived from glycerol and three fatty acids. Triglycerides are the main constituents of body fat in humans and other animals, as well as vegetable fat. They are also present in the blood to enable the bidirectional transference of adipose fat and blood glucose from the liver, and are a major component of human skin oils. (Wikipedia) De novo biosynthesis of triglycerides is also known as the phosphatidic acid pathway, and it is mainly associated with the liver and adipose tissue. All membrane-localized enzymes are coloured dark green in the image. First, dihydroxyacetone phosphate (or glycerone phosphate) from glycolysis is used by the cytosolic enzyme glycerol-3-phosphate dehydrogenase [NAD(+)] to synthesize sn-glycerol 3-phosphate. Second, the mitochondrial outer membrane enzyme glycerol-3-phosphate acyltransferase esterifies an acyl-group to the sn-1 position of sn-glycerol 3-phosphate to form 1-acyl-sn-glycerol 3-phosphate (lysophosphatidic acid or LPA). The next three steps are localized to the endoplasmic reticulum membrane. The enzyme 1-acyl-sn-glycerol-3-phosphate acyltransferase converts LPA into phosphatidic acid (1,2-diacyl-sn-glycerol 3-phosphate) by esterifying an acyl-group to the sn-2 position of the glycerol backbone. Next, magnesium-dependent phosphatidate phosphatase catalyzes the conversion of phosphatidic acid into diacylglycerol. Last, the enzyme diacylglycerol O-acyltransferase synthesizes triacylglycerol from diacylglycerol and a fatty acyl-CoA.